AGORA2 Streptococcus pneumoniae SPNA45: Reactions with no subsystem
Organism: Streptococcus pneumoniae SPNA45
4 reactions and 5 genes.

1. ATP synthase (four protons for one ATP) (ATPS4), EC 3.6.3.14
   ADP [cytosol] + 4 H+ [extracellular space] + phosphate [cytosol] -> ATP [cytosol] + H2O [cytosol] + 3 H+ [cytosol]
   Genes: SPNA45_RS04080 and SPNA45_RS04075 and unknown genes and SPNA45_RS04085 and unknown genes and SPNA45_RS04090 and SPNA45_RS04095

2. Trimethylamine N-oxide reductase (menaquinol 8) (TMAOR1), EC 1.6.6.9
   H+ + Menaquinol 8 + Trimethylamine N-oxide -> H2O + Menaquinone 8 + trimethylamine  (cytosol)

3. bio1
   0.0079397 10-Formyltetrahydrofolate + 0.0079397 2-Demethylmenaquinone 8 + 0.0079397 5-Methyltetrahydrofolate + 0.0079397 acyl carrier protein + 0.0018061 Peptidoglycan polymer (n subunits) + 0.0079397 Adenosylcobalamin + 0.0018061 Anteisoheptadecanoyllipoteichoic acid (n=24), linked, unsubstituted + 0.0018061 Anteisoheptadecanoyllipoteichoic acid (n=24), linked, N-acetyl-D-glucosamine + 0.0018061 Anteisoheptadecanoyllipoteichoic acid (n=24), linked, D-alanine substituted + 0.0018061 Anteisoheptadecanoyllipoteichoic acid (n=24), linked, glucose substituted + 0.26756 L-alanine + 0.0079397 S-Adenosyl-L-methionine + 0.1934 L-arginine + 0.14833 L-asparagine + 0.14833 L-aspartate + 41.2914 ATP + 0.0079397 calcium(2+) + 0.0079397 Chloride + 0.0085871 cardiolipin (tetraoctadecanoyl, n-C18:0) + 0.0085871 cardiolipin (14-methyl-hexadecanoyl, anteiso-C17) + 0.0085871 cardiolipin (15-methyl-hexadecanoyl, iso-C17) + 0.0079397 CoA + 0.0079397 Co2+ + 0.026124 CTP + 0.0079397 Cu2+ + 0.056954 L-cysteine + 0.016179 dATP + 0.010697 dCTP + 0.010697 dGTP + DNA replication + 0.016179 dTTP + 0.0079397 FAD + 0.0079397 Fe2+ + 0.0079397 Fe3+ + 0.261 L-glutamine + 0.261 L-glutamate + 0.40933 Glycine + 0.0018061 glycerol teichoic acid (n=45), linked, unsubstituted + 0.0018061 glycerol teichoic acid (n=45), linked, D-ala substituted + 0.0018061 glycerol teichoic acid (n=45), linked, glucose substituted + 0.0079397 Reduced glutathione + 0.042403 GTP + 41.257 H+ + 0.081948 L-histidine + 0.0018061 Isoheptadecanoyllipoteichoic acid (n=24), linked, unsubstituted + 0.0018061 Isoheptadecanoyllipoteichoic acid (n=24), linked, N-acetyl-D-glucosamine + 0.0018061 Isoheptadecanoyllipoteichoic acid (n=24), linked, D-alanine substituted + 0.0018061 Isoheptadecanoyllipoteichoic acid (n=24), linked, glucose substituted + 0.27043 L-isoleucine + 0.0079397 potassium + 0.34746 L-leucine + 0.3237 L-lysine + 0.1135 L-methionine + 0.0079397 magnesium + 0.0079397 Mn2+ + 0.0079397 Menaquinone 8 + 0.0079397 NAD+ + 0.0079397 NADP+ + 0.0085871 phosphatidylethanolamine (dioctadecanoyl, n-C18:0) + 0.0085871 Phosphatidylethanolamine (14-methyl-hexadecanoyl, anteiso-C17) + 0.0085871 Phosphatidylethanolamine (15-methyl-hexadecanoyl, iso-C17) + 0.0085871 Phosphatidylglycerol (dioctadecanoyl, n-C18:0) + 0.0085871 Phosphatidylglycerol (14-methyl-hexadecanoyl, anteiso-C17) + 0.0085871 Phosphatidylglycerol (15-methyl-hexadecanoyl, iso-C17) + 0.17619 L-phenylalanine + 0.0079397 Protoheme + 0.16103 L-proline + Protein biosynthesis + 0.0079397 Putrescine + 0.0079397 Pyridoxal 5-phosphate + 0.0079397 Ubiquinone-8 + 0.0079397 Riboflavin + RNA transcription + 0.21675 L-serine + 0.0079397 Siroheme + 0.0079397 sulfate + 0.0079397 Spermidine + 0.0018061 Stearoyllipoteichoic acid (n=24), linked, unsubstituted + 0.0018061 Stearoyllipoteichoic acid (n=24), linked, N-acetyl-D-glucosamine + 0.0018061 Stearoyllipoteichoic acid (n=24), linked, D-alanine substituted + 0.0018061 Stearoyllipoteichoic acid (n=24), linked, glucose substituted + 0.0018061 minor teichoic acid (acetylgalactosamine glucose phosphate, n=30) + 0.0079397 5,6,7,8-Tetrahydrofolate + 0.0079397 Thiamine diphosphate + 0.18684 L-threonine + 0.054496 L-tryptophan + 0.11104 L-tyrosine + 0.0018061 Undecaprenyl diphosphate + 0.028225 UTP + 0.30772 L-valine + 0.0079397 Zinc -> 0.0072242 Peptidoglycan polymer (n-1 subunits) + 41.257 ADP + 0.0079397 apoprotein + Produced biomass + 0.0079397 Cobinamide + 0.0079397 5,6-Dimethylbenzimidazole + 45.354 H2O + 41.2491 phosphate + 0.1849 Diphosphate  (cytosol)

4. Trimethylamine N-oxide reductase (demethylmenaquinol 8) (TMAOR2), EC 1.6.6.9
   2-Demethylmenaquinol 8 + H+ + Trimethylamine N-oxide -> 2-Demethylmenaquinone 8 + H2O + trimethylamine  (cytosol)

Genes: SPNA45_RS04080, SPNA45_RS04075, SPNA45_RS04085, SPNA45_RS04090, SPNA45_RS04095